One subsystem of Carnobacterium_maltaromaticum_A41_bc85_testmultiplegenomes (TheMEMOLab/SalmonMicrobialGenomeAtlas_SMGA), a genome-scale metabolic model of Carnobacterium maltaromaticum: 18 reactions and 22 genes.

- ATP + 2-deoxy-D-ribose => 2-deoxy-D-ribose 5-phosphate(2-) + ADP + H+ in the cytosol. Deoxyribokinase (EC 2.7.1.15), encoded by Carnobacterium_maltaromaticum_A41_bc85__testmultiplegenomes.RAST.CDS.3312.
- 2-deoxy-D-ribose 5-phosphate(2-) <=> Acetaldehyde + Glyceraldehyde 3-phosphate in the cytosol. 2-Deoxy-D-ribose-5-phosphate acetaldehyde-lyase, encoded by Carnobacterium_maltaromaticum_A41_bc85__testmultiplegenomes.RAST.CDS.4379 or Carnobacterium_maltaromaticum_A41_bc85__testmultiplegenomes.RAST.CDS.2122 or Carnobacterium_maltaromaticum_A41_bc85__testmultiplegenomes.RAST.CDS.3224.
- Glyceraldehyde 3-phosphate + Sedoheptulose 7-phosphate <=> D-Erythrose 4-phosphate + D-Fructose 6-phosphate in the cytosol. Transaldolase (EC 2.2.1.2), encoded by Carnobacterium_maltaromaticum_A41_bc85__testmultiplegenomes.RAST.CDS.293.
- Sedoheptulose 1,7-bisphosphate <=> Dihydroxyacetone phosphate + D-Erythrose 4-phosphate in the cytosol. Sedoheptulose 1,7-bisphosphate D-glyceraldehyde-3-phosphate-lyase (EC 4.1.2, 4.1.2.13), encoded by Carnobacterium_maltaromaticum_A41_bc85__testmultiplegenomes.RAST.CDS.216.
- D-Erythrose 4-phosphate + D-xylulose 5-phosphate(2-) <=> D-Fructose 6-phosphate + Glyceraldehyde 3-phosphate in the cytosol. Transketolase (EC 2.2.1.1), encoded by Carnobacterium_maltaromaticum_A41_bc85__testmultiplegenomes.RAST.CDS.2293 or Carnobacterium_maltaromaticum_A41_bc85__testmultiplegenomes.RAST.CDS.2294.
- alpha-D-Ribose 5-phosphate + D-xylulose 5-phosphate(2-) <=> Glyceraldehyde 3-phosphate + Sedoheptulose 7-phosphate in the cytosol. Transketolase (EC 2.2.1.1), encoded by Carnobacterium_maltaromaticum_A41_bc85__testmultiplegenomes.RAST.CDS.2294 or Carnobacterium_maltaromaticum_A41_bc85__testmultiplegenomes.RAST.CDS.2293.
- ATP + Sedoheptulose 7-phosphate => ADP + H+ + Sedoheptulose 1,7-bisphosphate in the cytosol. ATPSedoheptulose 7-phosphate 1-phosphotransferase (EC 2.7.1, 2.7.1.11), encoded by Carnobacterium_maltaromaticum_A41_bc85__testmultiplegenomes.RAST.CDS.1796.
- 2-Deoxy-D-ribose 1-phosphate <=> 2-deoxy-D-ribose 5-phosphate(2-) in the cytosol. 2-Deoxy-D-Ribose 1-Phosphate 1, 5-Phosphomutase Ec:5.4.2.7, encoded by Carnobacterium_maltaromaticum_A41_bc85__testmultiplegenomes.RAST.CDS.3214 or Carnobacterium_maltaromaticum_A41_bc85__testmultiplegenomes.RAST.CDS.1806.
- D-Glucose 6-phosphate + NADP+ <=> 6-phospho-D-glucono-1,5-lactone + H+ + NADPH in the cytosol. Glucose 6-Phosphate Dehydrogenase (EC 1.1.1.363, 1.1.1.49), encoded by Carnobacterium_maltaromaticum_A41_bc85__testmultiplegenomes.RAST.CDS.2429.
- 6-phospho-D-glucono-1,5-lactone + H2O => 6-Phospho-D-gluconate + H+ in the cytosol. 6-Phosphogluconolactonase (EC 3.1.1.31), encoded by Carnobacterium_maltaromaticum_A41_bc85__testmultiplegenomes.RAST.CDS.929.
- 6-Phospho-D-gluconate + NADP+ => CO2 + NADPH + D-ribulose 5-phosphate(2-) in the cytosol. Phosphogluconate Dehydrogenase (EC 1.1.1.351, 1.1.1.44), encoded by (Carnobacterium_maltaromaticum_A41_bc85__testmultiplegenomes.RAST.CDS.700 or Carnobacterium_maltaromaticum_A41_bc85__testmultiplegenomes.RAST.CDS.2500 or Carnobacterium_maltaromaticum_A41_bc85__testmultiplegenomes.RAST.CDS.699) or (Carnobacterium_maltaromaticum_A41_bc85__testmultiplegenomes.RAST.CDS.699 or Carnobacterium_maltaromaticum_A41_bc85__testmultiplegenomes.RAST.CDS.2500 or Carnobacterium_maltaromaticum_A41_bc85__testmultiplegenomes.RAST.CDS.700).
- D-ribulose 5-phosphate(2-) <=> D-xylulose 5-phosphate(2-) in the cytosol. Ribulose 5-Phosphate 3-Epimerase (EC 5.1.3.1), encoded by Carnobacterium_maltaromaticum_A41_bc85__testmultiplegenomes.RAST.CDS.1741.
- alpha-D-Ribose 5-phosphate <=> D-ribulose 5-phosphate(2-) in the cytosol. Ribose-5-Phosphate Isomerase (EC 5.3.1.6), encoded by Carnobacterium_maltaromaticum_A41_bc85__testmultiplegenomes.RAST.CDS.711.
- 6-Phospho-D-gluconate + NAD+ => CO2 + NADH + D-ribulose 5-phosphate(2-) in the cytosol. phosphogluconate dehydrogenase, NAD-dependent, encoded by Carnobacterium_maltaromaticum_A41_bc85__testmultiplegenomes.RAST.CDS.699 or Carnobacterium_maltaromaticum_A41_bc85__testmultiplegenomes.RAST.CDS.700 or Carnobacterium_maltaromaticum_A41_bc85__testmultiplegenomes.RAST.CDS.2500.
- ATP + D-gluconate => 6-Phospho-D-gluconate + ADP + H+ in the cytosol. gluconokinase (EC 2.7.1.12), encoded by Carnobacterium_maltaromaticum_A41_bc85__testmultiplegenomes.RAST.CDS.702 or Carnobacterium_maltaromaticum_A41_bc85__testmultiplegenomes.RAST.CDS.701.
- alpha-D-Ribose 1-phosphate <=> alpha-D-Ribose 5-phosphate in the cytosol. Phosphopentomutase (EC 5.4.2, 5.4.2.2, 5.4.2.7), encoded by Carnobacterium_maltaromaticum_A41_bc85__testmultiplegenomes.RAST.CDS.3214 or Carnobacterium_maltaromaticum_A41_bc85__testmultiplegenomes.RAST.CDS.1806.
- ATP + alpha-D-Ribose 5-phosphate <=> AMP + H+ + 5-Phospho-alpha-D-ribose 1-diphosphate in the cytosol. Phosphoribosylpyrophosphate Synthetase (EC 2.7.6.1), encoded by Carnobacterium_maltaromaticum_A41_bc85__testmultiplegenomes.RAST.CDS.213 or Carnobacterium_maltaromaticum_A41_bc85__testmultiplegenomes.RAST.CDS.564.
- ATP + D-ribose => ADP + H+ + alpha-D-Ribose 5-phosphate in the cytosol. Ribokinase (EC 2.7.1.15), encoded by Carnobacterium_maltaromaticum_A41_bc85__testmultiplegenomes.RAST.CDS.3312.

Genes: Carnobacterium_maltaromaticum_A41_bc85__testmultiplegenomes.RAST.CDS.3312, Carnobacterium_maltaromaticum_A41_bc85__testmultiplegenomes.RAST.CDS.4379, Carnobacterium_maltaromaticum_A41_bc85__testmultiplegenomes.RAST.CDS.2122, Carnobacterium_maltaromaticum_A41_bc85__testmultiplegenomes.RAST.CDS.3224, Carnobacterium_maltaromaticum_A41_bc85__testmultiplegenomes.RAST.CDS.216, Carnobacterium_maltaromaticum_A41_bc85__testmultiplegenomes.RAST.CDS.2429, Carnobacterium_maltaromaticum_A41_bc85__testmultiplegenomes.RAST.CDS.700, Carnobacterium_maltaromaticum_A41_bc85__testmultiplegenomes.RAST.CDS.2500, Carnobacterium_maltaromaticum_A41_bc85__testmultiplegenomes.RAST.CDS.699, Carnobacterium_maltaromaticum_A41_bc85__testmultiplegenomes.RAST.CDS.702, Carnobacterium_maltaromaticum_A41_bc85__testmultiplegenomes.RAST.CDS.701, Carnobacterium_maltaromaticum_A41_bc85__testmultiplegenomes.RAST.CDS.1796, Carnobacterium_maltaromaticum_A41_bc85__testmultiplegenomes.RAST.CDS.929, Carnobacterium_maltaromaticum_A41_bc85__testmultiplegenomes.RAST.CDS.3214, Carnobacterium_maltaromaticum_A41_bc85__testmultiplegenomes.RAST.CDS.1806, Carnobacterium_maltaromaticum_A41_bc85__testmultiplegenomes.RAST.CDS.213, Carnobacterium_maltaromaticum_A41_bc85__testmultiplegenomes.RAST.CDS.564, Carnobacterium_maltaromaticum_A41_bc85__testmultiplegenomes.RAST.CDS.1741, Carnobacterium_maltaromaticum_A41_bc85__testmultiplegenomes.RAST.CDS.711, Carnobacterium_maltaromaticum_A41_bc85__testmultiplegenomes.RAST.CDS.293, Carnobacterium_maltaromaticum_A41_bc85__testmultiplegenomes.RAST.CDS.2294, Carnobacterium_maltaromaticum_A41_bc85__testmultiplegenomes.RAST.CDS.2293

Subsystem: Pentose phosphate pathway